siroheme biosynthesis in an organism or community that the file does not name
Subsystem of Generated from BioCyc Pathway/Genome Database (eriwitt/HelpColForPTools), a genome-scale metabolic model of an organism or community that the file does not name. It holds 4 reactions and 2 genes.

- S-adenosyl-L-methionine + uroporphyrinogen-III -> H+ + S-adenosyl-L-homocysteine + precorrin-1 in the CCO-CYTOSOL. S-adenosyl-L-methionine:uroporphyrinogen-III C-methyltransferase, encoded by Swol_0687.
- S-adenosyl-L-methionine + precorrin-1 -> S-adenosyl-L-homocysteine + precorrin-2 in the CCO-CYTOSOL. S-adenosyl-L-methionine:precorrin-1 C-methyltransferase, encoded by Swol_0687.
- precorrin-2 + NAD+ -> 2 H+ + sirohydrochlorin + NADH in the CCO-CYTOSOL. S-Adenosyl-L-methionine:uroporphyrin-III C-methyltransferase (EC 1.3.1.76), encoded by Swol_0683.
- sirohydrochlorin + Fe2+ -> 2 H+ + siroheme in the CCO-CYTOSOL. S-Adenosyl-L-methionine:uroporphyrin-III C-methyltransferase (EC 4.99.1.4), encoded by Swol_0683.